One subsystem of B_wexlerae (DriesClose/Validation-PaRMMoSaHN), a genome-scale metabolic model of an organism or community that the file does not name: 81 reactions and 9 genes.

- H2O + NADP + 2,5-Dioxopentanoate ⇌ 2 H+ + 2-Oxoglutarate + NADPH in the cytosol. 2,5-dioxopentanoate:NADP+ 5-oxidoreductase (EC 1.2.1.3, 1.1.1.70), encoded by KMAKEL_18435.
- NAD + Ethanol ⇌ H+ + NADH + Acetaldehyde in the cytosol. Ethanol:NAD+ oxidoreductase (EC 1.1.1.1), encoded by KMAKEL_11665.
- H2O + NAD + Acetaldehyde → 2 H+ + NADH + Acetate in the cytosol. Acetaldehyde:NAD+ oxidoreductase (EC 1.2.1.3, 1.1.1.70), encoded by KMAKEL_18435.
- H2O + NADP + Acetaldehyde → 2 H+ + NADPH + Acetate in the cytosol. aldehyde dehydrogenase, putative / antiquitin, putative (EC 1.2.1.3, 1.1.1.70), encoded by KMAKEL_18435.
- 2 H+ + NADH + beta-Alanine ⇌ H2O + NAD + 3-Aminopropanal in the cytosol. 3-aminopropanal:NAD+ oxidoreductase (EC 1.2.1.3, 1.1.1.70), encoded by KMAKEL_18435.
- NAD + Glycerol ⇌ H+ + NADH + D-Glyceraldehyde in the cytosol. Glycerol:NAD+ oxidoreductase (EC 1.1.1.1), encoded by KMAKEL_11665 or KMAKEL_16290.
- H2O + NAD + D-Glyceraldehyde → 2 H+ + NADH + Glycerate in the cytosol. D-Glyceraldehyde:NAD+ oxidoreductase (EC 1.2.1.3, 1.1.1.70), encoded by KMAKEL_18435.
- ATP + CoA + Butyrate → PPi + H+ + AMP + Butyryl-CoA in the cytosol. Butanoate:CoA ligase (AMP-forming) (EC 6.2.1.2, 6.2.1.3), encoded by KMAKEL_13825.
- H+ + NADPH + (2E)-Hexadecenoyl-CoA → NADP + Palmitoyl-CoA in the cytosol. hexadecanoyl-CoA:NADP+ trans-2-oxidoreductase (EC 1.3.1.38), encoded by KMAKEL_15475.
- ATP + CoA + Palmitate → PPi + H+ + AMP + Palmitoyl-CoA in the cytosol. Palmitate:CoA ligase (AMP-forming) (EC 6.2.1.2, 6.2.1.3), encoded by KMAKEL_13825.
- H2O + NADP + 4-Aminobutanal → 2 H+ + NADPH + GABA in the cytosol. 4-Aminobutyraldehyde:NAD+ oxidoreductase (EC 1.2.1.3, 1.1.1.70), encoded by KMAKEL_18435.
- NAD + Retinol ⇌ H+ + NADH + Retinal in the cytosol. Retinol:NAD+ oxidoreductase (EC 1.1.1.1), encoded by KMAKEL_11665.
- H+ + NADH + Propanal ⇌ NAD + Optal in the cytosol. Propane-1,3-diol:NAD+ 1-oxidoreductase (EC 1.1.1.1), encoded by KMAKEL_02405 or KMAKEL_07150 or KMAKEL_11665 or KMAKEL_13690 or KMAKEL_18440.
- H2O + NAD + 4-Aminobutanal → 2 H+ + NADH + GABA in the cytosol. 4-aminobutanal:NAD+ 1-oxidoreductase (EC 1.2.1.3, 1.1.1.70), encoded by KMAKEL_18435.
- NAD + 2-phenylethanol ⇌ H+ + NADH + alpha-Tolualdehyde in the cytosol. Phenylethylalcohol:NAD+ oxidoreductase (EC 1.1.1.1), encoded by KMAKEL_11665.
- H2O + NAD + Indoleacetaldehyde ⇌ 2 H+ + NADH + Indoleacetate in the cytosol. Indole-3-acetaldehyde:NAD+ oxidoreductase (EC 1.2.1.3, 1.1.1.70), encoded by KMAKEL_18435.
- H2O + NAD + 2-Propyn-1-al ⇌ 2 H+ + NADH + Propynoate in the cytosol. 2-Propyn-1-al:NAD+ oxidoreductase (EC 1.2.1.3, 1.1.1.70), encoded by KMAKEL_18435.
- 2 H2O + NAD + Glucurone → 3 H+ + NADH + D-Glucarate in the cytosol. D-Glucuronolactone:NAD+ oxidoreductase (EC 1.2.1.3, 1.1.1.70), encoded by KMAKEL_18435.
- H2O + NAD + 4-Trimethylammoniobutanal ⇌ 2 H+ + NADH + gamma-butyrobetaine in the cytosol. 4-Trimethylammoniobutanal:NAD+ 1-oxidoreductase (EC 1.2.1.3, 1.1.1.70), encoded by KMAKEL_18435.
- H2O + NAD + Protocatechuatealdehyde ⇌ 2 H+ + NADH + Homoprotocatechuate in the cytosol. 3,4-Dihydroxyphenylacetaldehyde:NAD+ oxidoreductase (EC 1.2.1.3, 1.1.1.70), encoded by KMAKEL_18435.
- H+ + NADPH + (2E)-Octenoyl-CoA → NADP + Octanoyl-CoA in the cytosol. trans-Oct-2-enoyl-CoA reductase (EC 1.3.1.38), encoded by KMAKEL_15475.
- H+ + NADPH + (2E)-Dodecenoyl-CoA → NADP + Lauroyl-CoA in the cytosol. trans-Dodec-2-enoyl-CoA reductase (EC 1.3.1.38), encoded by KMAKEL_15475.
- H2O + NAD + 3-Oxo-2-methylpropanoate ⇌ 2 H+ + NADH + Methylmalonate in the cytosol. (S)-Methylmalonate semialdehyde:NAD+ oxidoreductase (EC 1.2.1.3, 1.1.1.70), encoded by KMAKEL_18435.
- H+ + NADPH + (2E)-Tetradecenoyl-CoA → NADP + Myristoyl-CoA in the cytosol. trans-Tetradec-2-enoyl-CoA reductase (EC 1.3.1.38), encoded by KMAKEL_15475.
- H2O + NAD + Imidazole acetaldehyde ⇌ 2 H+ + NADH + 4-Imidazoleacetate in the cytosol. Imidazole acetaldehyde:NAD+ oxidoreductase (EC 1.2.1.3, 1.1.1.70), encoded by KMAKEL_18435.
- NAD + Tyrosol ⇌ H+ + NADH + 4-Hydroxyphenylacetaldehyde in the cytosol. 4-Hydroxyphenylethanol:NAD+ oxidoreductase (EC 1.1.1.1), encoded by KMAKEL_11665.
- H+ + NADPH + (2E)-Decenoyl-CoA → NADP + Decanoyl-CoA in the cytosol. trans-Dec-2-enoyl-CoA reductase (EC 1.3.1.38), encoded by KMAKEL_15475.
- NAD + 5beta-Cholestane-3alpha,7alpha,26-triol ⇌ H+ + NADH + 3alpha,7alpha-Dihydroxy-5beta-cholestan-26-al in the cytosol. rxn03282 (EC 1.1.1.1), encoded by KMAKEL_11665.
- H2O + NAD + 3alpha,7alpha-Dihydroxy-5beta-cholestan-26-al ⇌ 2 H+ + NADH + 3alpha,7alpha-Dihydroxy-5beta-cholestanate in the cytosol. 3alpha,7alpha-Dihydroxy-5beta-cholestan-26-al:NAD+ oxidoreductase (EC 1.2.1.3, 1.1.1.70), encoded by KMAKEL_18435.
- NAD + 3,4-Dihydroxyphenylethyleneglycol ⇌ H+ + NADH + 3,4-Dihydroxymandelaldehyde in the cytosol. 3,4-Dihydroxyphenylethyleneglycol:NAD+ oxidoreductase (EC 1.1.1.1), encoded by KMAKEL_11665.
- H2O + NAD + 3,4-Dihydroxymandelaldehyde ⇌ 2 H+ + NADH + Dihydroxymandelic acid in the cytosol. 3,4-Dihydroxymandelaldehyde:NAD+ oxidoreductase (EC 1.2.1.3, 1.1.1.70), encoded by KMAKEL_18435.
- H2O + NAD + 3-Methoxy-4-hydroxyphenylglycolaldehyde ⇌ 2 H+ + NADH + Vanillylmandelic acid in the cytosol. 3-Methoxy-4-hydroxyphenylglycolaldehyde:NAD+ oxidoreductase (EC 1.2.1.3, 1.1.1.70), encoded by KMAKEL_18435.
- H2O + NAD + 5-Hydroxyindoleacetaldehyde ⇌ 2 H+ + NADH + 5-Hydroxyindoleacetate in the cytosol. 5-Hydroxyindoleacetaldehyde:NAD+ oxidoreductase (EC 1.2.1.3, 1.1.1.70), encoded by KMAKEL_18435.
- H2O + NAD + N4-Acetylaminobutanal ⇌ 2 H+ + NADH + 4-Acetamidobutanoate in the cytosol. N4-Acetylaminobutanal:NAD+ oxidoreductase (EC 1.2.1.3, 1.1.1.70), encoded by KMAKEL_18435.
- H2O + NAD + 2-Chloroethanal ⇌ 2 H+ + NADH + Chloroacetic acid in the cytosol. Chloroacetaldehyde:NAD+ oxidoreductase (EC 1.2.1.3, 1.1.1.70), encoded by KMAKEL_18435.
- NAD + Isoamyl alcohol ⇌ H+ + NADH + 3-Methylbutanal in the cytosol. 3-Methylbutanol:NAD(P) oxidoreductase (EC 1.1.1.1), encoded by KMAKEL_11665.
- H2O + NAD + Perillaldehyde ⇌ 2 H+ + NADH + Perillic acid in the cytosol. Aldehyde:NAD+ oxidoreductase (EC 1.2.1.3, 1.1.1.70), encoded by KMAKEL_18435.
- NAD + 1-Naphthalenemethanol ⇌ H+ + NADH + 1-Naphthaldehyde in the cytosol. 1-hydroxymethylnaphthalene:NAD+ oxidoreductase (EC 1.1.1.1), encoded by KMAKEL_11665.
- NAD + (2-Naphthyl)methanol ⇌ H+ + NADH + 2-Naphthaldehyde in the cytosol. (2-naphthyl)methanol:NAD+ oxidoreductase (EC 1.1.1.1), encoded by KMAKEL_11665.
- H+ + NADPH + (2E)-Hexenoyl-CoA → NADP + Hexanoyl-CoA in the cytosol. trans-Hex-2-enoyl-CoA reductase (EC 1.3.1.38), encoded by KMAKEL_15475.
- H+ + NADH + Chloral hydrate → H2O + NAD + Trichloroethanol in the cytosol. Trichloroethanol:NAD+ oxidoreductase (EC 1.1.1.1), encoded by KMAKEL_11665.
- ATP + CoA + fa1 → PPi + AMP + fa1coa in the cytosol. FACOAL140(ISO) (EC 6.2.1.2, 6.2.1.3), encoded by KMAKEL_13825.
- ATP + CoA + fa4 → PPi + AMP + fa4coa in the cytosol. FACOAL150(anteiso) (EC 6.2.1.2, 6.2.1.3), encoded by KMAKEL_13825.
- ATP + CoA + fa3 → PPi + AMP + fa3coa in the cytosol. FACOAL150(ISO) (EC 6.2.1.2, 6.2.1.3), encoded by KMAKEL_13825.
- ATP + CoA + fa6 → PPi + AMP + fa6coa in the cytosol. FACOAL160(ISO) (EC 6.2.1.2, 6.2.1.3), encoded by KMAKEL_13825.
- ATP + CoA + fa12 → PPi + AMP + fa12coa in the cytosol. FACOAL170(anteiso) (EC 6.2.1.2, 6.2.1.3), encoded by KMAKEL_13825.
- ATP + CoA + fa11 → PPi + AMP + fa11coa in the cytosol. FACOAL170(ISO) (EC 6.2.1.2, 6.2.1.3), encoded by KMAKEL_13825.
- ATP + CoA + Myristic acid → PPi + H+ + AMP + Myristoyl-CoA in the cytosol. acyl-coenzyme A ligase (EC 6.2.1.2, 6.2.1.3), encoded by KMAKEL_13825.
- NADPH + (2E)-Octadecenoyl-CoA → NADP + strcoa in the cytosol. rxn07575 (EC 1.3.1.38), encoded by KMAKEL_15475.
- ATP [cytosol] + CoA [cytosol] + H+ [extracellular space] + Decanoate [extracellular space] → PPi [cytosol] + 2 H+ [cytosol] + AMP [cytosol] + Decanoyl-CoA [cytosol]. fatty-acid-CoA ligase (decanoate transport via vectoral Co-A coupling) (EC 6.2.1.2, 6.2.1.3), encoded by KMAKEL_13825.
- ATP [cytosol] + CoA [cytosol] + H+ [extracellular space] + ddca [extracellular space] → PPi [cytosol] + 2 H+ [cytosol] + AMP [cytosol] + Lauroyl-CoA [cytosol]. fatty-acid-CoA ligase (dodecanoate transport via vectoral Co-A coupling) (EC 6.2.1.2, 6.2.1.3), encoded by KMAKEL_13825.
- ATP [cytosol] + CoA [cytosol] + H+ [extracellular space] + Myristic acid [extracellular space] → PPi [cytosol] + 2 H+ [cytosol] + AMP [cytosol] + Myristoyl-CoA [cytosol]. fatty-acid-CoA ligase (tetradecanoate transport via vectoral Co-A coupling) (EC 6.2.1.2, 6.2.1.3), encoded by KMAKEL_13825.
- ATP [cytosol] + CoA [cytosol] + H+ [extracellular space] + tetradecenoate [extracellular space] → PPi [cytosol] + H+ [cytosol] + AMP [cytosol] + Tetradecenoyl-CoA [cytosol]. fatty-acid-CoA ligase (tetradecenoate transport via vectoral Co-A coupling) (EC 6.2.1.2, 6.2.1.3), encoded by KMAKEL_13825.
- ATP [cytosol] + CoA [cytosol] + H+ [extracellular space] + Palmitate [extracellular space] → PPi [cytosol] + 2 H+ [cytosol] + AMP [cytosol] + Palmitoyl-CoA [cytosol]. fatty-acid-CoA ligase (hexadecanoate transport via vectoral Co-A coupling) (EC 6.2.1.2, 6.2.1.3), encoded by KMAKEL_13825.
- ATP [cytosol] + CoA [cytosol] + H+ [extracellular space] + hexadecenoate [extracellular space] → PPi [cytosol] + H+ [cytosol] + AMP [cytosol] + Hexadecenoyl-CoA [cytosol]. fatty-acid-CoA ligase (hexadecenoate transport via vectoral Co-A coupling) (EC 6.2.1.2, 6.2.1.3), encoded by KMAKEL_13825.
- ATP [cytosol] + CoA [cytosol] + H+ [extracellular space] + ocdca [extracellular space] → PPi [cytosol] + 2 H+ [cytosol] + AMP [cytosol] + strcoa [cytosol]. fatty-acid-CoA ligase (octadecanoate transport via vectoral Co-A coupling) (EC 6.2.1.2, 6.2.1.3), encoded by KMAKEL_13825.
- ATP [cytosol] + CoA [cytosol] + H+ [extracellular space] + octadecenoate [extracellular space] → PPi [cytosol] + H+ [cytosol] + AMP [cytosol] + Octadecenoyl-CoA [cytosol]. fatty-acid-CoA ligase (octadecenoate transport via vectoral Co-A coupling) (EC 6.2.1.2, 6.2.1.3), encoded by KMAKEL_13825.
- ATP [cytosol] + CoA [cytosol] + H+ [extracellular space] + Hexanoate [extracellular space] → PPi [cytosol] + 2 H+ [cytosol] + AMP [cytosol] + Hexanoyl-CoA [cytosol]. fatty-acid-CoA ligase (hexanoate transport via vectoral Co-A coupling) (EC 6.2.1.2, 6.2.1.3), encoded by KMAKEL_13825.
- ATP [cytosol] + CoA [cytosol] + H+ [extracellular space] + octanoate [extracellular space] → PPi [cytosol] + 2 H+ [cytosol] + AMP [cytosol] + Octanoyl-CoA [cytosol]. fatty-acid-CoA ligase (octanoate transport via vectoral Co-A coupling) (EC 6.2.1.2, 6.2.1.3), encoded by KMAKEL_13825.
- ATP + CoA + octadecynoate → PPi + AMP + Octadecynoyl-CoA in the cytosol. fatty-acid--CoA ligase (octadecynoate) (EC 6.2.1.2, 6.2.1.3), encoded by KMAKEL_13825.
- ATP + CoA + ocdca → PPi + H+ + AMP + strcoa in the cytosol. acyl-coenzyme A ligase (EC 6.2.1.2, 6.2.1.3), encoded by KMAKEL_13825.
- ATP + CoA + ddca → PPi + H+ + AMP + Lauroyl-CoA in the cytosol. acyl-coenzyme A ligase (EC 6.2.1.2, 6.2.1.3), encoded by KMAKEL_13825.
- ATP + CoA + Decanoate → PPi + H+ + AMP + Decanoyl-CoA in the cytosol. fatty-acid--CoA ligase (decanoate), peroxisomal (EC 6.2.1.2, 6.2.1.3), encoded by KMAKEL_13825.
- H2O + NAD + octanal ⇌ 2 H+ + NADH + octanoate in the cytosol. 1-octanal dehydrogenase (NAD+) (EC 1.2.1.3, 1.1.1.70), encoded by KMAKEL_18435.
- ATP + CoA + octanoate → PPi + H+ + AMP + Octanoyl-CoA in the cytosol. octanoyl-CoA ligase (EC 6.2.1.2, 6.2.1.3), encoded by KMAKEL_13825.
- H2O + NAD + 1-Octanal ⇌ 2 H+ + NADH + octanoate in the cytosol. fatty aldehyde dehydrogenase (EC 1.2.1.3, 1.1.1.70), encoded by KMAKEL_18435.
- ATP + CoA + Fatty acid (Iso-C16:1) ⇌ PPi + H+ + AMP + Iso-C16:1 CoA in the cytosol. fatty-acid--CoA ligase (Iso-C16:1) (EC 6.2.1.2, 6.2.1.3), encoded by KMAKEL_13825.
- ATP + CoA + Fatty acid (Anteiso-C17:1) ⇌ PPi + H+ + AMP + Anteiso-C17:1 CoA in the cytosol. fatty-acid--CoA ligase (anteiso-C17:1) (EC 6.2.1.2, 6.2.1.3), encoded by KMAKEL_13825.
- ATP + CoA + Fatty acid (Iso-C17:1) ⇌ PPi + H+ + AMP + Iso-C17:1 CoA in the cytosol. fatty-acid--CoA ligase (Iso-C17:1) (EC 6.2.1.2, 6.2.1.3), encoded by KMAKEL_13825.
- ATP + CoA + fa1 → PPi + AMP + Iso-C14:0 CoA in the cytosol. fatty-acid--CoA ligase (Iso-C14:0) (EC 6.2.1.2, 6.2.1.3), encoded by KMAKEL_13825.
- ATP + CoA + fa4 → PPi + AMP + Anteiso-C15:0 CoA in the cytosol. fatty-acid--CoA ligase (anteiso-C15:0) (EC 6.2.1.2, 6.2.1.3), encoded by KMAKEL_13825.
- ATP + CoA + fa3 → PPi + AMP + Iso-C15:0 CoA in the cytosol. fatty-acid--CoA ligase (Iso-C15:0) (EC 6.2.1.2, 6.2.1.3), encoded by KMAKEL_13825.
- ATP + CoA + fa6 → PPi + AMP + Iso-C16:0 CoA in the cytosol. fatty-acid--CoA ligase (Iso-C16:0) (EC 6.2.1.2, 6.2.1.3), encoded by KMAKEL_13825.
- ATP + CoA + fa11 → PPi + AMP + Iso-C17:0 CoA in the cytosol. fatty-acid--CoA ligase (Iso-C17:0) (EC 6.2.1.2, 6.2.1.3), encoded by KMAKEL_13825.
- H+ + NADH + Aldophosphamide ⇌ NAD + Alcophosphamide in the cytosol. alcophosphamide:NAD+ oxidoreductase (EC 1.1.1.1), encoded by KMAKEL_11665.
- NAD + 2-Phenyl-1,3-propanediol monocarbamate ⇌ H+ + NADH + 3-Carbamoyl-2-phenylpropionaldehyde in the cytosol. 2-phenyl-1,3-propanediol monocarbamate:NAD+ oxidoreductase (EC 1.1.1.1), encoded by KMAKEL_11665.
- NAD + 4-Hydroxy-5-phenyltetrahydro-1,3-oxazin-2-one ⇌ H+ + NADH + 5-Phenyl-1,3-oxazinane-2,4-dione in the cytosol. 4-hydroxy-5-phenyltetrahydro-1,3-oxazin-2-one:NAD+ oxidoreductase (EC 1.1.1.1), encoded by KMAKEL_11665.
- ATP + CoA + Oleate → PPi + H+ + AMP + cis-octadec-9-enoyl-coa in the cytosol. acyl coa transferase (c18:1(c9)) (EC 6.2.1.2, 6.2.1.3), encoded by KMAKEL_13825.
- NAD + trans-3-Chloro-2-propene-1-ol ⇌ H+ + NADH + 3-Chloroallyl aldehyde in the cytosol. trans-3-Chloro-2-propene-1-ol:NAD+ oxidoreductase (EC 1.1.1.1), encoded by KMAKEL_11665.
- NAD + cis-3-Chloro-2-propene-1-ol ⇌ H+ + NADH + cis-3-Chloroallyl aldehyde in the cytosol. cis-3-Chloro-2-propene-1-ol:NAD+ oxidoreductase (EC 1.1.1.1), encoded by KMAKEL_11665.
- H2O + NAD + 3-Butyn-1-al ⇌ 2 H+ + NADH + 3-Butynoate in the cytosol. 3-Butyn-1-al:NAD+ oxidoreductase (EC 1.2.1.3, 1.1.1.70), encoded by KMAKEL_18435.

Subsystem: phytol degradation